Fatty acid synthesis in an organism or community that the file does not name
Subsystem of Aliivibrio_sp_A17_bc61_testmultiplegenomes (TheMEMOLab/SalmonMicrobialGenomeAtlas_SMGA), a genome-scale metabolic model of an organism or community that the file does not name. It holds 82 reactions and 23 genes.

1. 10-methyl-3-hydroxy-dodecanoyl-ACP hydro-lyase (3HAD10M12)
   10-methyl-3-hydroxy-dodecanoyl-ACP => 10-methyl-trans-dodec-2-enoyl-ACP + H2O  (cytosol)
   Genes: Aliivibrio_sp._A17_bc61__testmultiplegenomes.RAST.CDS.1728 or Aliivibrio_sp._A17_bc61__testmultiplegenomes.RAST.CDS.985

2. 11-methyl-3-hydroxy-dodecanoyl-ACP hydro-lyase (3HAD11M12)
   11-methyl-3-hydroxy-dodecanoyl-ACP => 11-methyl-trans-dodec-2-enoyl-ACP + H2O  (cytosol)
   Genes: Aliivibrio_sp._A17_bc61__testmultiplegenomes.RAST.CDS.985 or Aliivibrio_sp._A17_bc61__testmultiplegenomes.RAST.CDS.1728

3. 3-hydroxyacyl-[acyl-carrier-protein] dehydratase (n-C12:1) (3HAD121), EC 4.2.1.61
   (R)-3-hydroxy-cis-dodec-5-enoyl-[acyl-carrier protein] => H2O + trans-3-cis-5-dodecenoyl-[acyl-carrier protein]  (cytosol)
   Genes: Aliivibrio_sp._A17_bc61__testmultiplegenomes.RAST.CDS.985 or Aliivibrio_sp._A17_bc61__testmultiplegenomes.RAST.CDS.1728

4. 12-methyl-3-hydroxy-tetra-decanoyl-ACP hydro-lyase (3HAD12M14)
   12-methyl-3-hydroxy-tetra-decanoyl-ACP => 12-methyl-trans-tetra-dec-2-enoyl-ACP + H2O  (cytosol)
   Genes: Aliivibrio_sp._A17_bc61__testmultiplegenomes.RAST.CDS.985

5. 13-methyl-3-hydroxy-tetra-decanoyl-ACP hydro-lyase (3HAD13M14)
   13-methyl-3-hydroxy-tetra-decanoyl-ACP => 13-methyl-trans-tetra-dec-2-enoyl-ACP + H2O  (cytosol)
   Genes: Aliivibrio_sp._A17_bc61__testmultiplegenomes.RAST.CDS.985

6. 3-hydroxyacyl-[acyl-carrier-protein] dehydratase (n-C14:1) (3HAD141), EC 4.2.1.61
   (R)-3-hydroxy-cis-myristol-7-eoyl-[acyl-carrier protein] => H2O + trans-3-cis-7-myristoleoyl-[acyl-carrier protein]  (cytosol)
   Genes: Aliivibrio_sp._A17_bc61__testmultiplegenomes.RAST.CDS.1728 or Aliivibrio_sp._A17_bc61__testmultiplegenomes.RAST.CDS.985

7. 14-methyl-3-hydroxy-hexa-decanoyl-ACP hydro-lyase (3HAD14M16)
   14-methyl-3-hydroxy-hexa-decanoyl-ACP => 14-methyl-trans-hexa-dec-2-enoyl-ACP + H2O  (cytosol)
   Genes: Aliivibrio_sp._A17_bc61__testmultiplegenomes.RAST.CDS.1728 or Aliivibrio_sp._A17_bc61__testmultiplegenomes.RAST.CDS.985

8. 15-methyl-3-hydroxy-hexa-decanoyl-ACP hydro-lyase (3HAD15M16)
   15-methyl-3-hydroxy-hexa-decanoyl-ACP => 15-methyl-trans-hexa-dec-2-enoyl-ACP + H2O  (cytosol)
   Genes: Aliivibrio_sp._A17_bc61__testmultiplegenomes.RAST.CDS.985 or Aliivibrio_sp._A17_bc61__testmultiplegenomes.RAST.CDS.1728

9. 3-hydroxyacyl-[acyl-carrier-protein] dehydratase (n-C16:1) (3HAD161), EC 4.2.1.61
   (R)-3-hydroxy-cis-palm-9-eoyl-[acyl-carrier protein] => H2O + trans-3-cis-9-palmitoleoyl-[acyl-carrier protein]  (cytosol)
   Genes: Aliivibrio_sp._A17_bc61__testmultiplegenomes.RAST.CDS.985

10. 3-hydroxyacyl-[acyl-carrier-protein] dehydratase (n-C18:1) (3HAD181), EC 4.2.1.61
   (R)-3-hydroxy-cis-vacc-11-enoyl-[acyl-carrier protein] => H2O + trans-3-cis-11-vacceoyl-[acyl-carrier protein]  (cytosol)
   Genes: Aliivibrio_sp._A17_bc61__testmultiplegenomes.RAST.CDS.985

11. 4-methyl-3-hydroxy-hexanoyl-ACP hydro-lyase (3HAD4M6)
   4-methyl-3-hydroxy-hexanoyl-ACP => 4-methyl-trans-hex-2-enoyl-ACP + H2O  (cytosol)
   Genes: Aliivibrio_sp._A17_bc61__testmultiplegenomes.RAST.CDS.1728 or Aliivibrio_sp._A17_bc61__testmultiplegenomes.RAST.CDS.985

12. 5-methyl-3-hydroxy-hexanoyl-ACP hydro-lyase (3HAD5M6)
   5-methyl-3-hydroxy-hexanoyl-ACP => 5-methyl-trans-hex-2-enoyl-ACP + H2O  (cytosol)
   Genes: Aliivibrio_sp._A17_bc61__testmultiplegenomes.RAST.CDS.1728 or Aliivibrio_sp._A17_bc61__testmultiplegenomes.RAST.CDS.985

13. 6-methyl-3-hydroxy-octanoyl-ACP hydro-lyase (3HAD6M8)
   6-methyl-3-hydroxy-octanoyl-ACP => 6-methyl-trans-oct-2-enoyl-ACP + H2O  (cytosol)
   Genes: Aliivibrio_sp._A17_bc61__testmultiplegenomes.RAST.CDS.985

14. 7-methyl-3-hydroxy-octanoyl-ACP hydro-lyase (3HAD7M8)
   7-methyl-3-hydroxy-octanoyl-ACP => 7-methyl-trans-oct-2-enoyl-ACP + H2O  (cytosol)
   Genes: Aliivibrio_sp._A17_bc61__testmultiplegenomes.RAST.CDS.1728 or Aliivibrio_sp._A17_bc61__testmultiplegenomes.RAST.CDS.985

15. 8-methyl-3-hydroxy-decanoyl-ACP hydro-lyase (3HAD8M10)
   8-methyl-3-hydroxy-decanoyl-ACP => 8-methyl-trans-dec-2-enoyl-ACP + H2O  (cytosol)
   Genes: Aliivibrio_sp._A17_bc61__testmultiplegenomes.RAST.CDS.985

16. 9-methyl-3-hydroxy-decanoyl-ACP hydro-lyase (3HAD9M10)
   9-methyl-3-hydroxy-decanoyl-ACP => 9-methyl-trans-dec-2-enoyl-ACP + H2O  (cytosol)
   Genes: Aliivibrio_sp._A17_bc61__testmultiplegenomes.RAST.CDS.985

17. acyl-CoA dehydrogenase (hexanoyl-CoA) (ACOAD2f), EC 1.3.99.3
   FAD + Hexanoyl-CoA (n-C6:0CoA) <=> FADH2 + trans-Hex-2-enoyl-CoA  (cytosol)
   Genes: Aliivibrio_sp._A17_bc61__testmultiplegenomes.RAST.CDS.1708

18. 3-hydroxyacyl-CoA dehydratase (3-hydroxyhexanoyl-CoA) (ECOAH2), EC 4.2.1.17, 4.2.1.74
   (S)-3-Hydroxyhexanoyl-CoA <=> H2O + trans-Hex-2-enoyl-CoA  (cytosol)
   Genes: Aliivibrio_sp._A17_bc61__testmultiplegenomes.RAST.CDS.1579 or Aliivibrio_sp._A17_bc61__testmultiplegenomes.RAST.CDS.1580 or Aliivibrio_sp._A17_bc61__testmultiplegenomes.RAST.CDS.2343 or Aliivibrio_sp._A17_bc61__testmultiplegenomes.RAST.CDS.4067

19. acyl-CoA dehydrogenase (octanoyl-CoA) (ACOAD3f), EC 1.3.3.6, 1.3.8.7, 1.3.8.8
   FAD + Octanoyl-CoA (n-C8:0CoA) <=> FADH2 + trans-Oct-2-enoyl-CoA  (cytosol)
   Genes: Aliivibrio_sp._A17_bc61__testmultiplegenomes.RAST.CDS.1708

20. 3-hydroxyacyl-CoA dehydratase (3-hydroxyoctanoyl-CoA) (ECOAH3), EC 4.2.1.17, 4.2.1.74
   (S)-3-Hydroxyoctanoyl-CoA <=> H2O + trans-Oct-2-enoyl-CoA  (cytosol)
   Genes: Aliivibrio_sp._A17_bc61__testmultiplegenomes.RAST.CDS.4067 or Aliivibrio_sp._A17_bc61__testmultiplegenomes.RAST.CDS.2343 or Aliivibrio_sp._A17_bc61__testmultiplegenomes.RAST.CDS.1580 or Aliivibrio_sp._A17_bc61__testmultiplegenomes.RAST.CDS.1579

21. acyl-CoA dehydrogenase (decanoyl-CoA) (ACOAD4f), EC 1.3.99.3
   Decanoyl-CoA (n-C10:0CoA) + FAD <=> trans-Dec-2-enoyl-CoA + FADH2  (cytosol)
   Genes: Aliivibrio_sp._A17_bc61__testmultiplegenomes.RAST.CDS.1708

22. 3-hydroxyacyl-CoA dehydratase (3-hydroxydecanoyl-CoA) (ECOAH4), EC 4.2.1.17, 4.2.1.74
   (S)-3-Hydroxydecanoyl-CoA <=> trans-Dec-2-enoyl-CoA + H2O  (cytosol)
   Genes: Aliivibrio_sp._A17_bc61__testmultiplegenomes.RAST.CDS.1579 or Aliivibrio_sp._A17_bc61__testmultiplegenomes.RAST.CDS.2343 or Aliivibrio_sp._A17_bc61__testmultiplegenomes.RAST.CDS.1580 or Aliivibrio_sp._A17_bc61__testmultiplegenomes.RAST.CDS.4067

23. 3-hydroxyacyl-CoA dehydratase (3-hydroxyisobutyryl-CoA) (ECOAH12), EC 4.2.1.17
   2-Methylprop-2-enoyl-CoA + H2O => (S)-3-Hydroxyisobutyryl-CoA  (cytosol)
   Genes: Aliivibrio_sp._A17_bc61__testmultiplegenomes.RAST.CDS.4067 or Aliivibrio_sp._A17_bc61__testmultiplegenomes.RAST.CDS.2343 or Aliivibrio_sp._A17_bc61__testmultiplegenomes.RAST.CDS.1580 or Aliivibrio_sp._A17_bc61__testmultiplegenomes.RAST.CDS.1579

24. 3-hydroxyacyl-CoA dehydratase (3-hydroxydodecanoyl-CoA) (ECOAH5), EC 4.2.1.17, 4.2.1.74
   (S)-3-Hydroxydodecanoyl-CoA <=> trans-Dodec-2-enoyl-CoA + H2O  (cytosol)
   Genes: Aliivibrio_sp._A17_bc61__testmultiplegenomes.RAST.CDS.1580 or Aliivibrio_sp._A17_bc61__testmultiplegenomes.RAST.CDS.2343 or Aliivibrio_sp._A17_bc61__testmultiplegenomes.RAST.CDS.4067 or Aliivibrio_sp._A17_bc61__testmultiplegenomes.RAST.CDS.1579

25. 3-hydroxyacyl-CoA dehydratase (3-hydroxytetradecanoyl-CoA) (ECOAH6), EC 4.2.1.17, 4.2.1.74
   (S)-3-Hydroxytetradecanoyl-CoA <=> H2O + trans-Tetradec-2-enoyl-CoA  (cytosol)
   Genes: Aliivibrio_sp._A17_bc61__testmultiplegenomes.RAST.CDS.1579 or Aliivibrio_sp._A17_bc61__testmultiplegenomes.RAST.CDS.4067 or Aliivibrio_sp._A17_bc61__testmultiplegenomes.RAST.CDS.2343 or Aliivibrio_sp._A17_bc61__testmultiplegenomes.RAST.CDS.1580

26. acyl-CoA dehydrogenase (tetradecanoyl-CoA) (ACOAD6f), EC 1.3.3.6, 1.3.8.7, 1.3.8.8
   FAD + Tetradecanoyl-CoA (n-C14:0CoA) <=> FADH2 + trans-Tetradec-2-enoyl-CoA  (cytosol)
   Genes: Aliivibrio_sp._A17_bc61__testmultiplegenomes.RAST.CDS.1708

27. 3-hydroxyacyl-CoA dehydratase (3-hydroxyhexadecanoyl-CoA) (ECOAH7), EC 4.2.1.17, 4.2.1.74
   (S)-3-Hydroxyhexadecanoyl-CoA <=> H2O + trans-Hexadec-2-enoyl-CoA  (cytosol)
   Genes: Aliivibrio_sp._A17_bc61__testmultiplegenomes.RAST.CDS.1579 or Aliivibrio_sp._A17_bc61__testmultiplegenomes.RAST.CDS.1580 or Aliivibrio_sp._A17_bc61__testmultiplegenomes.RAST.CDS.2343 or Aliivibrio_sp._A17_bc61__testmultiplegenomes.RAST.CDS.4067

28. acyl-CoA dehydrogenase (hexadecanoyl-CoA) (ACOAD7f), EC 1.3.3.6, 1.3.8.7, 1.3.8.8
   FAD + Palmitoyl-CoA (n-C16:0CoA) <=> FADH2 + trans-Hexadec-2-enoyl-CoA  (cytosol)
   Genes: Aliivibrio_sp._A17_bc61__testmultiplegenomes.RAST.CDS.1708

29. 2-Methylprop-2-enoyl-CoA (2-Methylbut-2-enoyl-CoA) (ECOAH9)
   2-methylcrotonoyl-CoA(4-) + H2O <=> (2S,3S)-3-hydroxy-2-methylbutanoyl-CoA(4-)  (cytosol)
   Genes: Aliivibrio_sp._A17_bc61__testmultiplegenomes.RAST.CDS.1580 or Aliivibrio_sp._A17_bc61__testmultiplegenomes.RAST.CDS.2343 or Aliivibrio_sp._A17_bc61__testmultiplegenomes.RAST.CDS.4067 or Aliivibrio_sp._A17_bc61__testmultiplegenomes.RAST.CDS.1579

30. 3-hydroxyacyl-CoA dehydrogenase (2-Methylacetoacetyl-CoA) (HACD9), EC 1.1.1.178, 1.1.1.35
   (2S,3S)-3-hydroxy-2-methylbutanoyl-CoA(4-) + NAD+ <=> 2-methylacetoacetyl-CoA(4-) + H+ + NADH  (cytosol)
   Genes: Aliivibrio_sp._A17_bc61__testmultiplegenomes.RAST.CDS.1579 or Aliivibrio_sp._A17_bc61__testmultiplegenomes.RAST.CDS.2343 or Aliivibrio_sp._A17_bc61__testmultiplegenomes.RAST.CDS.1580

31. Fatty-Acid- Coenzyme A Ligase (Tetradecanoate) (FACOAL140i)
   ATP + CoA + tetradecanoate (n-C14:0) => AMP + Diphosphate + Tetradecanoyl-CoA (n-C14:0CoA)  (cytosol)
   Genes: Aliivibrio_sp._A17_bc61__testmultiplegenomes.RAST.CDS.1463 or Aliivibrio_sp._A17_bc61__testmultiplegenomes.RAST.CDS.159 or Aliivibrio_sp._A17_bc61__testmultiplegenomes.RAST.CDS.2009 or Aliivibrio_sp._A17_bc61__testmultiplegenomes.RAST.CDS.2018

32. C160 Fatty Acid Activation (FACOAL160i)
   ATP + CoA + Hexadecanoate (n-C16:0) => AMP + Palmitoyl-CoA (n-C16:0CoA) + Diphosphate  (cytosol)
   Genes: Aliivibrio_sp._A17_bc61__testmultiplegenomes.RAST.CDS.1463 or Aliivibrio_sp._A17_bc61__testmultiplegenomes.RAST.CDS.159 or Aliivibrio_sp._A17_bc61__testmultiplegenomes.RAST.CDS.2009 or Aliivibrio_sp._A17_bc61__testmultiplegenomes.RAST.CDS.2018

33. Fatty-Acid- Coenzyme A Ligase (Hexadecenoate) (FACOAL161)
   ATP + CoA + Hexadecenoate (n-C16:1) <=> AMP + Hexadecenoyl-CoA (n-C16:1CoA) + Diphosphate  (cytosol)
   Genes: Aliivibrio_sp._A17_bc61__testmultiplegenomes.RAST.CDS.159 or Aliivibrio_sp._A17_bc61__testmultiplegenomes.RAST.CDS.1463 or Aliivibrio_sp._A17_bc61__testmultiplegenomes.RAST.CDS.2018 or Aliivibrio_sp._A17_bc61__testmultiplegenomes.RAST.CDS.2009

34. C180 Fatty Acid Activation (FACOAL180i)
   ATP + CoA + octadecanoate (n-C18:0) => AMP + Diphosphate + Stearoyl-CoA (n-C18:0CoA)  (cytosol)
   Genes: Aliivibrio_sp._A17_bc61__testmultiplegenomes.RAST.CDS.2018 or Aliivibrio_sp._A17_bc61__testmultiplegenomes.RAST.CDS.2009 or Aliivibrio_sp._A17_bc61__testmultiplegenomes.RAST.CDS.159 or Aliivibrio_sp._A17_bc61__testmultiplegenomes.RAST.CDS.1463

35. C181 Fatty Acid Activation (FACOAL181i)
   ATP + CoA + octadecenoate (n-C18:1) => AMP + Octadecenoyl-CoA (n-C18:1CoA) + Diphosphate  (cytosol)
   Genes: Aliivibrio_sp._A17_bc61__testmultiplegenomes.RAST.CDS.2018 or Aliivibrio_sp._A17_bc61__testmultiplegenomes.RAST.CDS.2009 or Aliivibrio_sp._A17_bc61__testmultiplegenomes.RAST.CDS.159 or Aliivibrio_sp._A17_bc61__testmultiplegenomes.RAST.CDS.1463

36. fatty-acid--CoA ligase (ANTEISO15) (FACOALAI15)
   ATP + CoA + Fatty acid (Anteiso-C15:0) <=> fa4coa,Anteiso-C15:0 CoA Anteisopentadecanoyl-CoA + AMP + Diphosphate  (cytosol)
   Genes: Aliivibrio_sp._A17_bc61__testmultiplegenomes.RAST.CDS.2018 or Aliivibrio_sp._A17_bc61__testmultiplegenomes.RAST.CDS.2009 or Aliivibrio_sp._A17_bc61__testmultiplegenomes.RAST.CDS.159 or Aliivibrio_sp._A17_bc61__testmultiplegenomes.RAST.CDS.1463

37. fatty-acid--CoA ligase (ANTEISO17) (FACOALAI17)
   ATP + CoA + Fatty acid (Anteiso-C17:0) <=> fa12coa,Anteiso-C17:0 CoA Anteisoheptadecanoyl-CoA + AMP + Diphosphate  (cytosol)
   Genes: Aliivibrio_sp._A17_bc61__testmultiplegenomes.RAST.CDS.2018 or Aliivibrio_sp._A17_bc61__testmultiplegenomes.RAST.CDS.2009 or Aliivibrio_sp._A17_bc61__testmultiplegenomes.RAST.CDS.159 or Aliivibrio_sp._A17_bc61__testmultiplegenomes.RAST.CDS.1463

38. fatty-acid--CoA ligase (ISO14) (FACOALI14)
   ATP + CoA + Fatty acid (Iso-C14:0) <=> AMP + fa1coa,Iso-C14:0 CoA Isotetradecanoyl-CoA + Diphosphate  (cytosol)
   Genes: Aliivibrio_sp._A17_bc61__testmultiplegenomes.RAST.CDS.159 or Aliivibrio_sp._A17_bc61__testmultiplegenomes.RAST.CDS.1463 or Aliivibrio_sp._A17_bc61__testmultiplegenomes.RAST.CDS.2018 or Aliivibrio_sp._A17_bc61__testmultiplegenomes.RAST.CDS.2009

39. fatty-acid--CoA ligase (ISO15) (FACOALI15)
   ATP + CoA + Fatty acid (Iso-C15:0) <=> AMP + fa3coa,Iso-C15:0 CoA Isopentadecanoyl-CoA + Diphosphate  (cytosol)
   Genes: Aliivibrio_sp._A17_bc61__testmultiplegenomes.RAST.CDS.159 or Aliivibrio_sp._A17_bc61__testmultiplegenomes.RAST.CDS.1463 or Aliivibrio_sp._A17_bc61__testmultiplegenomes.RAST.CDS.2018 or Aliivibrio_sp._A17_bc61__testmultiplegenomes.RAST.CDS.2009

40. fatty-acid--CoA ligase (ISO16) (FACOALI16)
   ATP + CoA + Fatty acid (iso-C16:0) <=> AMP + fa6coa,Iso-C16:0 CoA Isohexadecanoyl-CoA + Diphosphate  (cytosol)
   Genes: Aliivibrio_sp._A17_bc61__testmultiplegenomes.RAST.CDS.2009 or Aliivibrio_sp._A17_bc61__testmultiplegenomes.RAST.CDS.2018 or Aliivibrio_sp._A17_bc61__testmultiplegenomes.RAST.CDS.1463 or Aliivibrio_sp._A17_bc61__testmultiplegenomes.RAST.CDS.159

41. fatty-acid--CoA ligase (ISO17) (FACOALI17)
   ATP + CoA + Fatty acid (Iso-C17:0) <=> AMP + fa11coa, Iso-C17:0 CoA Isoheptadecanoyl-CoA + Diphosphate  (cytosol)
   Genes: Aliivibrio_sp._A17_bc61__testmultiplegenomes.RAST.CDS.1463 or Aliivibrio_sp._A17_bc61__testmultiplegenomes.RAST.CDS.159 or Aliivibrio_sp._A17_bc61__testmultiplegenomes.RAST.CDS.2009 or Aliivibrio_sp._A17_bc61__testmultiplegenomes.RAST.CDS.2018

42. 3-hydroxyacyl-CoA dehydrogenase (acetoacetyl-CoA) (HACD1), EC 1.1.1.35
   Acetoacetyl-CoA + H+ + NADH <=> (S)-3-hydroxybutanoyl-CoA(4-) + NAD+  (cytosol)
   Genes: (Aliivibrio_sp._A17_bc61__testmultiplegenomes.RAST.CDS.1579 or Aliivibrio_sp._A17_bc61__testmultiplegenomes.RAST.CDS.2343 or Aliivibrio_sp._A17_bc61__testmultiplegenomes.RAST.CDS.1580) or (Aliivibrio_sp._A17_bc61__testmultiplegenomes.RAST.CDS.4067 or Aliivibrio_sp._A17_bc61__testmultiplegenomes.RAST.CDS.2343 or Aliivibrio_sp._A17_bc61__testmultiplegenomes.RAST.CDS.1580 or Aliivibrio_sp._A17_bc61__testmultiplegenomes.RAST.CDS.1579)

43. 3-hydroxyacyl-CoA dehydratase (3-hydroxybutanoyl-CoA) (ECOAH1), EC 4.2.1.150, 4.2.1.17, 4.2.1.55
   (S)-3-hydroxybutanoyl-CoA(4-) <=> crotonoyl-CoA(4-) + H2O  (cytosol)
   Genes: Aliivibrio_sp._A17_bc61__testmultiplegenomes.RAST.CDS.1579 or Aliivibrio_sp._A17_bc61__testmultiplegenomes.RAST.CDS.2343 or Aliivibrio_sp._A17_bc61__testmultiplegenomes.RAST.CDS.1580 or Aliivibrio_sp._A17_bc61__testmultiplegenomes.RAST.CDS.4067

44. 3-hydroxyacyl-CoA dehydrogenase (3-oxohexanoyl-CoA) (HACD2), EC 1.1.1.211, 1.1.1.35
   3-Oxohexanoyl-CoA + H+ + NADH <=> (S)-3-Hydroxyhexanoyl-CoA + NAD+  (cytosol)
   Genes: Aliivibrio_sp._A17_bc61__testmultiplegenomes.RAST.CDS.1579 or Aliivibrio_sp._A17_bc61__testmultiplegenomes.RAST.CDS.1580 or Aliivibrio_sp._A17_bc61__testmultiplegenomes.RAST.CDS.2343

45. 3-hydroxyadipyl-CoA dehydrogenase (NADH) (HADPCOADH3), EC 1.1.1.157, 1.1.1.35
   (3S)-3-Hydroxyadipyl-CoA + NAD+ => H+ + NADH + 3-Oxoadipyl-CoA  (cytosol)
   Genes: Aliivibrio_sp._A17_bc61__testmultiplegenomes.RAST.CDS.1579 or Aliivibrio_sp._A17_bc61__testmultiplegenomes.RAST.CDS.2343 or Aliivibrio_sp._A17_bc61__testmultiplegenomes.RAST.CDS.1580

46. beta-ketoacyl-ACP synthase (KAS14), EC 2.3.1.-, 2.3.1.179, 2.3.1.180
   Acetyl-ACP + H+ + Malonyl-[acyl-carrier protein] => acyl carrier protein + Acetoacetyl-ACP + CO2  (cytosol)
   Genes: Aliivibrio_sp._A17_bc61__testmultiplegenomes.RAST.CDS.1455 or Aliivibrio_sp._A17_bc61__testmultiplegenomes.RAST.CDS.514 or Aliivibrio_sp._A17_bc61__testmultiplegenomes.RAST.CDS.1501 or Aliivibrio_sp._A17_bc61__testmultiplegenomes.RAST.CDS.511 or Aliivibrio_sp._A17_bc61__testmultiplegenomes.RAST.CDS.496

47. acyl-[acyl-carrier-protein] synthetase  (n-C14:1) (AACPS2), EC 6.2.1.20
   acyl carrier protein + ATP + tetradecenoate (n-C14:1) => AMP + Diphosphate + cis-tetradec-7-enoyl-[acyl-carrier protein] (n-C14:1)  (cytosol)
   Genes: Aliivibrio_sp._A17_bc61__testmultiplegenomes.RAST.CDS.499 or Aliivibrio_sp._A17_bc61__testmultiplegenomes.RAST.CDS.1502 or Aliivibrio_sp._A17_bc61__testmultiplegenomes.RAST.CDS.498

48. acyl-[acyl-carrier-protein] synthetase  (n-C16:0) (AACPS3), EC 6.2.1.20
   acyl carrier protein + ATP + Hexadecanoate (n-C16:0) => AMP + Palmitoyl-ACP (n-C16:0ACP) + Diphosphate  (cytosol)
   Genes: Aliivibrio_sp._A17_bc61__testmultiplegenomes.RAST.CDS.1421

49. 3-oxoacyl-[acyl-carrier-protein] synthase (n-C18:0) (3OAS180), EC 2.3.1.41
   H+ + Malonyl-[acyl-carrier protein] + Palmitoyl-ACP (n-C16:0ACP) => 3-Oxooctadecanoyl-[acyl-carrier protein] + acyl carrier protein + CO2  (cytosol)
   Genes: Aliivibrio_sp._A17_bc61__testmultiplegenomes.RAST.CDS.1455 or Aliivibrio_sp._A17_bc61__testmultiplegenomes.RAST.CDS.1501 or Aliivibrio_sp._A17_bc61__testmultiplegenomes.RAST.CDS.511 or Aliivibrio_sp._A17_bc61__testmultiplegenomes.RAST.CDS.496

50. 3-oxoacyl-[acyl-carrier-protein] reductase (n-C18:0) (3OAR180), EC 1.1.1.100
   3-Oxooctadecanoyl-[acyl-carrier protein] + H+ + NADPH <=> (R)-3-Hydroxyoctadecanoyl-[acyl-carrier protein] + NADP+  (cytosol)
   Genes: Aliivibrio_sp._A17_bc61__testmultiplegenomes.RAST.CDS.1503

51. 3-hydroxyacyl-[acyl-carrier-protein] dehydratase (n-C18:0) (3HAD180), EC 2.3.1.-, 4.2.1.-, 4.2.1.61
   (R)-3-Hydroxyoctadecanoyl-[acyl-carrier protein] => H2O + trans-octadec-2-enoyl-[acyl-carrier protein]  (cytosol)
   Genes: Aliivibrio_sp._A17_bc61__testmultiplegenomes.RAST.CDS.1728

52. acyl-[acyl-carrier-protein] synthetase  (n-C16:1) (AACPS4)
   acyl carrier protein + ATP + Hexadecenoate (n-C16:1) => AMP + cis-hexadec-9-enoyl-[acyl-carrier protein] (n-C16:1) + Diphosphate  (cytosol)
   Genes: Aliivibrio_sp._A17_bc61__testmultiplegenomes.RAST.CDS.1421 or (Aliivibrio_sp._A17_bc61__testmultiplegenomes.RAST.CDS.498 or Aliivibrio_sp._A17_bc61__testmultiplegenomes.RAST.CDS.1502 or Aliivibrio_sp._A17_bc61__testmultiplegenomes.RAST.CDS.499)

53. acyl-[acyl-carrier-protein] synthetase  (n-C12:0) (AACPS7), EC 6.2.1.
   acyl carrier protein + ATP + laurate => AMP + Dodecanoyl-ACP (n-C12:0ACP) + Diphosphate  (cytosol)
   Genes: (Aliivibrio_sp._A17_bc61__testmultiplegenomes.RAST.CDS.499 or Aliivibrio_sp._A17_bc61__testmultiplegenomes.RAST.CDS.1502 or Aliivibrio_sp._A17_bc61__testmultiplegenomes.RAST.CDS.498) or Aliivibrio_sp._A17_bc61__testmultiplegenomes.RAST.CDS.1421

54. 3-oxoacyl-[acyl-carrier-protein] synthase (n-C14:0) (3OAS140), EC 2.3.1.86
   Dodecanoyl-ACP (n-C12:0ACP) + H+ + Malonyl-[acyl-carrier protein] => 3-Oxotetradecanoyl-[acyl-carrier protein] + acyl carrier protein + CO2  (cytosol)
   Genes: Aliivibrio_sp._A17_bc61__testmultiplegenomes.RAST.CDS.1455 or Aliivibrio_sp._A17_bc61__testmultiplegenomes.RAST.CDS.1501 or Aliivibrio_sp._A17_bc61__testmultiplegenomes.RAST.CDS.511 or Aliivibrio_sp._A17_bc61__testmultiplegenomes.RAST.CDS.496

55. 3-oxoacyl-[acyl-carrier-protein] reductase (n-C14:0) (3OAR140), EC 1.1.1.100, 2.3.1.-, 2.3.1.85
   3-Oxotetradecanoyl-[acyl-carrier protein] + H+ + NADPH <=> (R)-3-Hydroxytetradecanoyl-[acyl-carrier protein] + NADP+  (cytosol)
   Genes: Aliivibrio_sp._A17_bc61__testmultiplegenomes.RAST.CDS.1503

56. 3-hydroxyacyl-[acyl-carrier-protein] dehydratase (n-C14:0) (3HAD140), EC 2.3.1.-, 2.3.1.85, 2.3.1.86
   (R)-3-Hydroxytetradecanoyl-[acyl-carrier protein] => H2O + trans-Tetradec-2-enoyl-[acyl-carrier protein]  (cytosol)
   Genes: Aliivibrio_sp._A17_bc61__testmultiplegenomes.RAST.CDS.985

57. enoyl-[acyl-carrier-protein] reductase (NADH) (n-C14:0) (EAR140x), EC 2.3.1.-
   H+ + NADH + trans-Tetradec-2-enoyl-[acyl-carrier protein] => Myristoyl-ACP (n-C14:0ACP) + NAD+  (cytosol)
   Genes: Aliivibrio_sp._A17_bc61__testmultiplegenomes.RAST.CDS.558

58. 3-oxoacyl-[acyl-carrier-protein] synthase (n-C16:0) (3OAS160), EC 2.3.1.86
   H+ + Malonyl-[acyl-carrier protein] + Myristoyl-ACP (n-C14:0ACP) => 3-Oxohexadecanoyl-[acyl-carrier protein] + acyl carrier protein + CO2  (cytosol)
   Genes: Aliivibrio_sp._A17_bc61__testmultiplegenomes.RAST.CDS.1455 or Aliivibrio_sp._A17_bc61__testmultiplegenomes.RAST.CDS.514 or Aliivibrio_sp._A17_bc61__testmultiplegenomes.RAST.CDS.1501 or Aliivibrio_sp._A17_bc61__testmultiplegenomes.RAST.CDS.511 or Aliivibrio_sp._A17_bc61__testmultiplegenomes.RAST.CDS.496

59. 3-oxoacyl-[acyl-carrier-protein] reductase (n-C16:0) (3OAR160), EC 1.1.1.100, 2.3.1.-, 2.3.1.85
   3-Oxohexadecanoyl-[acyl-carrier protein] + H+ + NADPH <=> R-3-hydroxypalmitoyl-[acyl-carrier protein] + NADP+  (cytosol)
   Genes: Aliivibrio_sp._A17_bc61__testmultiplegenomes.RAST.CDS.513 or Aliivibrio_sp._A17_bc61__testmultiplegenomes.RAST.CDS.1503

60. 3-hydroxyacyl-[acyl-carrier-protein] dehydratase (n-C16:0) (3HAD160), EC 2.3.1.-, 2.3.1.85, 2.3.1.86
   R-3-hydroxypalmitoyl-[acyl-carrier protein] => H2O + trans-Hexadec-2-enoyl-[acyl-carrier protein]  (cytosol)
   Genes: Aliivibrio_sp._A17_bc61__testmultiplegenomes.RAST.CDS.1728 or Aliivibrio_sp._A17_bc61__testmultiplegenomes.RAST.CDS.985

61. enoyl-[acyl-carrier-protein] reductase (NADH) (n-C16:0) (EAR160x), EC 1.3.1.9
   H+ + NADH + trans-Hexadec-2-enoyl-[acyl-carrier protein] => NAD+ + Palmitoyl-ACP (n-C16:0ACP)  (cytosol)
   Genes: Aliivibrio_sp._A17_bc61__testmultiplegenomes.RAST.CDS.558

62. acyl-[acyl-carrier-protein] synthetase  (n-C10:0) (AACPS8), EC 6.2.1.20
   acyl carrier protein + ATP + Decanoate (n-C10:0) => AMP + Decanoyl-ACP (n-C10:0ACP) + Diphosphate  (cytosol)
   Genes: Aliivibrio_sp._A17_bc61__testmultiplegenomes.RAST.CDS.1421 or (Aliivibrio_sp._A17_bc61__testmultiplegenomes.RAST.CDS.498 or Aliivibrio_sp._A17_bc61__testmultiplegenomes.RAST.CDS.499 or Aliivibrio_sp._A17_bc61__testmultiplegenomes.RAST.CDS.1502)

63. 3-oxoacyl-[acyl-carrier-protein] synthase (n-C12:0) (3OAS120), EC 2.3.1.86
   Decanoyl-ACP (n-C10:0ACP) + H+ + Malonyl-[acyl-carrier protein] => 3-Oxododecanoyl-[acyl-carrier protein] + acyl carrier protein + CO2  (cytosol)
   Genes: Aliivibrio_sp._A17_bc61__testmultiplegenomes.RAST.CDS.1455 or Aliivibrio_sp._A17_bc61__testmultiplegenomes.RAST.CDS.1501 or Aliivibrio_sp._A17_bc61__testmultiplegenomes.RAST.CDS.511 or Aliivibrio_sp._A17_bc61__testmultiplegenomes.RAST.CDS.496

64. 3-oxoacyl-[acyl-carrier-protein] reductase (n-C12:0) (3OAR120), EC 1.1.1.100, 2.3.1.-, 2.3.1.85
   3-Oxododecanoyl-[acyl-carrier protein] + H+ + NADPH <=> (R)-3-Hydroxydodecanoyl-[acyl-carrier protein] + NADP+  (cytosol)
   Genes: Aliivibrio_sp._A17_bc61__testmultiplegenomes.RAST.CDS.1503

65. 3-hydroxyacyl-[acyl-carrier-protein] dehydratase (n-C12:0) (3HAD120), EC 2.3.1.-, 2.3.1.85, 2.3.1.86
   (R)-3-Hydroxydodecanoyl-[acyl-carrier protein] => H2O + trans-Dodec-2-enoyl-[acyl-carrier protein]  (cytosol)
   Genes: Aliivibrio_sp._A17_bc61__testmultiplegenomes.RAST.CDS.1728 or Aliivibrio_sp._A17_bc61__testmultiplegenomes.RAST.CDS.985

66. enoyl-[acyl-carrier-protein] reductase (NADH) (n-C12:0) (EAR120x), EC 2.3.1.-
   H+ + NADH + trans-Dodec-2-enoyl-[acyl-carrier protein] => Dodecanoyl-ACP (n-C12:0ACP) + NAD+  (cytosol)
   Genes: Aliivibrio_sp._A17_bc61__testmultiplegenomes.RAST.CDS.558

67. acyl-[acyl-carrier-protein] synthetase  (n-C8:0) (AACPS9), EC 6.2.1.
   acyl carrier protein + ATP + octanoate (n-C8:0) => AMP + Octanoyl-ACP (n-C8:0ACP) + Diphosphate  (cytosol)
   Genes: Aliivibrio_sp._A17_bc61__testmultiplegenomes.RAST.CDS.1421

68. 3-oxoacyl-[acyl-carrier-protein] synthase (n-C10:0) (3OAS100), EC 2.3.1.86
   H+ + Malonyl-[acyl-carrier protein] + Octanoyl-ACP (n-C8:0ACP) => 3-Oxodecanoyl-[acyl-carrier protein] + acyl carrier protein + CO2  (cytosol)
   Genes: Aliivibrio_sp._A17_bc61__testmultiplegenomes.RAST.CDS.1455 or Aliivibrio_sp._A17_bc61__testmultiplegenomes.RAST.CDS.1501 or Aliivibrio_sp._A17_bc61__testmultiplegenomes.RAST.CDS.511 or Aliivibrio_sp._A17_bc61__testmultiplegenomes.RAST.CDS.496

69. 3-oxoacyl-[acyl-carrier-protein] reductase (n-C10:0) (3OAR100), EC 1.1.1.100, 2.3.1.-, 2.3.1.85
   3-Oxodecanoyl-[acyl-carrier protein] + H+ + NADPH <=> (R)-3-Hydroxydecanoyl-[acyl-carrier protein] + NADP+  (cytosol)
   Genes: Aliivibrio_sp._A17_bc61__testmultiplegenomes.RAST.CDS.513 or Aliivibrio_sp._A17_bc61__testmultiplegenomes.RAST.CDS.1503

70. 3-hydroxyacyl-[acyl-carrier-protein] dehydratase (n-C10:0) (3HAD100), EC 2.3.1.-, 2.3.1.85, 2.3.1.86
   (R)-3-Hydroxydecanoyl-[acyl-carrier protein] => H2O + trans-Dec-2-enoyl-[acyl-carrier protein]  (cytosol)
   Genes: Aliivibrio_sp._A17_bc61__testmultiplegenomes.RAST.CDS.985

71. enoyl-[acyl-carrier-protein] reductase (NADH) (n-C10:0) (EAR100x), EC 2.3.1.-
   H+ + NADH + trans-Dec-2-enoyl-[acyl-carrier protein] => Decanoyl-ACP (n-C10:0ACP) + NAD+  (cytosol)
   Genes: Aliivibrio_sp._A17_bc61__testmultiplegenomes.RAST.CDS.558

72. 3-oxoacyl-[acyl-carrier-protein] reductase (n-C4:0) (3OAR40), EC 1.1.1.100
   Acetoacetyl-ACP + H+ + NADPH <=> (3R)-3-Hydroxyacyl-[acyl-carrier protein] + NADP+  (cytosol)
   Genes: Aliivibrio_sp._A17_bc61__testmultiplegenomes.RAST.CDS.513 or Aliivibrio_sp._A17_bc61__testmultiplegenomes.RAST.CDS.1503

73. 3-hydroxyacyl-[acyl-carrier-protein] dehydratase (n-C4:0) (3HAD40), EC 4.2.1.58
   (3R)-3-Hydroxyacyl-[acyl-carrier protein] => But-2-enoyl-[acyl-carrier protein] + H2O  (cytosol)
   Genes: Aliivibrio_sp._A17_bc61__testmultiplegenomes.RAST.CDS.985

74. enoyl-[acyl-carrier-protein] reductase (NADH) (n-C4:0) (EAR40x), EC 2.3.1.-
   But-2-enoyl-[acyl-carrier protein] + H+ + NADH => Butyryl-ACP (n-C4:0ACP) + NAD+  (cytosol)
   Genes: Aliivibrio_sp._A17_bc61__testmultiplegenomes.RAST.CDS.558

75. 3-oxoacyl-[acyl-carrier-protein] synthase (n-C6:0) (3OAS60), EC 2.3.1.86
   Butyryl-ACP (n-C4:0ACP) + H+ + Malonyl-[acyl-carrier protein] => 3-Oxohexanoyl-[acyl-carrier protein] + acyl carrier protein + CO2  (cytosol)
   Genes: Aliivibrio_sp._A17_bc61__testmultiplegenomes.RAST.CDS.1455 or Aliivibrio_sp._A17_bc61__testmultiplegenomes.RAST.CDS.514 or Aliivibrio_sp._A17_bc61__testmultiplegenomes.RAST.CDS.1501 or Aliivibrio_sp._A17_bc61__testmultiplegenomes.RAST.CDS.511 or Aliivibrio_sp._A17_bc61__testmultiplegenomes.RAST.CDS.496

76. 3-oxoacyl-[acyl-carrier-protein] reductase (n-C6:0) (3OAR60), EC 1.1.1.100, 2.3.1.-, 2.3.1.85
   3-Oxohexanoyl-[acyl-carrier protein] + H+ + NADPH <=> (R)-3-Hydroxyhexanoyl-[acyl-carrier protein] + NADP+  (cytosol)
   Genes: Aliivibrio_sp._A17_bc61__testmultiplegenomes.RAST.CDS.513 or Aliivibrio_sp._A17_bc61__testmultiplegenomes.RAST.CDS.1503

77. 3-hydroxyacyl-[acyl-carrier-protein] dehydratase (n-C6:0) (3HAD60), EC 2.3.1.-, 2.3.1.85, 2.3.1.86
   (R)-3-Hydroxyhexanoyl-[acyl-carrier protein] => H2O + trans-Hex-2-enoyl-[acyl-carrier protein]  (cytosol)
   Genes: Aliivibrio_sp._A17_bc61__testmultiplegenomes.RAST.CDS.1728 or Aliivibrio_sp._A17_bc61__testmultiplegenomes.RAST.CDS.985

78. enoyl-[acyl-carrier-protein] reductase (NADH) (n-C6:0) (EAR60x), EC 2.3.1.-
   H+ + NADH + trans-Hex-2-enoyl-[acyl-carrier protein] => Hexanoyl-ACP (n-C6:0ACP) + NAD+  (cytosol)
   Genes: Aliivibrio_sp._A17_bc61__testmultiplegenomes.RAST.CDS.558

79. 3-oxoacyl-[acyl-carrier-protein] synthase (n-C8:0) (3OAS80), EC 2.3.1.86
   H+ + Hexanoyl-ACP (n-C6:0ACP) + Malonyl-[acyl-carrier protein] => 3-Oxooctanoyl-[acyl-carrier protein] + acyl carrier protein + CO2  (cytosol)
   Genes: Aliivibrio_sp._A17_bc61__testmultiplegenomes.RAST.CDS.1455 or Aliivibrio_sp._A17_bc61__testmultiplegenomes.RAST.CDS.514 or Aliivibrio_sp._A17_bc61__testmultiplegenomes.RAST.CDS.1501 or Aliivibrio_sp._A17_bc61__testmultiplegenomes.RAST.CDS.511 or Aliivibrio_sp._A17_bc61__testmultiplegenomes.RAST.CDS.496

80. 3-oxoacyl-[acyl-carrier-protein] reductase (n-C8:0) (3OAR80), EC 1.1.1.100, 2.3.1.-, 2.3.1.85
   3-Oxooctanoyl-[acyl-carrier protein] + H+ + NADPH <=> (R)-3-Hydroxyoctanoyl-[acyl-carrier protein] + NADP+  (cytosol)
   Genes: Aliivibrio_sp._A17_bc61__testmultiplegenomes.RAST.CDS.513 or Aliivibrio_sp._A17_bc61__testmultiplegenomes.RAST.CDS.1503

81. 3-hydroxyacyl-[acyl-carrier-protein] dehydratase (n-C8:0) (3HAD80), EC 2.3.1.-, 2.3.1.85, 2.3.1.86
   (R)-3-Hydroxyoctanoyl-[acyl-carrier protein] => H2O + trans-Oct-2-enoyl-[acyl-carrier protein]  (cytosol)
   Genes: Aliivibrio_sp._A17_bc61__testmultiplegenomes.RAST.CDS.1728 or Aliivibrio_sp._A17_bc61__testmultiplegenomes.RAST.CDS.985

82. enoyl-[acyl-carrier-protein] reductase (NADH) (n-C8:0) (EAR80x), EC 2.3.1.-
   H+ + NADH + trans-Oct-2-enoyl-[acyl-carrier protein] => NAD+ + Octanoyl-ACP (n-C8:0ACP)  (cytosol)
   Genes: Aliivibrio_sp._A17_bc61__testmultiplegenomes.RAST.CDS.558

Genes: Aliivibrio_sp._A17_bc61__testmultiplegenomes.RAST.CDS.985, Aliivibrio_sp._A17_bc61__testmultiplegenomes.RAST.CDS.1728, Aliivibrio_sp._A17_bc61__testmultiplegenomes.RAST.CDS.513, Aliivibrio_sp._A17_bc61__testmultiplegenomes.RAST.CDS.1503, Aliivibrio_sp._A17_bc61__testmultiplegenomes.RAST.CDS.1455, Aliivibrio_sp._A17_bc61__testmultiplegenomes.RAST.CDS.1501, Aliivibrio_sp._A17_bc61__testmultiplegenomes.RAST.CDS.511, Aliivibrio_sp._A17_bc61__testmultiplegenomes.RAST.CDS.496, Aliivibrio_sp._A17_bc61__testmultiplegenomes.RAST.CDS.514, Aliivibrio_sp._A17_bc61__testmultiplegenomes.RAST.CDS.499, Aliivibrio_sp._A17_bc61__testmultiplegenomes.RAST.CDS.1502, Aliivibrio_sp._A17_bc61__testmultiplegenomes.RAST.CDS.498, Aliivibrio_sp._A17_bc61__testmultiplegenomes.RAST.CDS.1421, Aliivibrio_sp._A17_bc61__testmultiplegenomes.RAST.CDS.1708, Aliivibrio_sp._A17_bc61__testmultiplegenomes.RAST.CDS.558, Aliivibrio_sp._A17_bc61__testmultiplegenomes.RAST.CDS.1579, Aliivibrio_sp._A17_bc61__testmultiplegenomes.RAST.CDS.2343, Aliivibrio_sp._A17_bc61__testmultiplegenomes.RAST.CDS.1580, Aliivibrio_sp._A17_bc61__testmultiplegenomes.RAST.CDS.4067, Aliivibrio_sp._A17_bc61__testmultiplegenomes.RAST.CDS.1463, Aliivibrio_sp._A17_bc61__testmultiplegenomes.RAST.CDS.159, Aliivibrio_sp._A17_bc61__testmultiplegenomes.RAST.CDS.2009, Aliivibrio_sp._A17_bc61__testmultiplegenomes.RAST.CDS.2018